Taurine and hypotaurine metabolism in an organism or community that the file does not name
Subsystem of Lactobacillus_SEED_model (SystemsBioinformatics/pub-data), a genome-scale metabolic model of an organism or community that the file does not name. It holds 3 reactions and 7 genes.
The model file names no subsystems; reactions are grouped by the subsystem or pathway that their identifiers have in BiGG, VMH, KEGG or MetaCyc, so a group may be only a fragment of its pathway.

- ATP + Acetate <=> ADP + Acetylphosphate in the cytosol_0. ATP acetate phosphotransferase (EC 2.7.2.1, 2.7.2.15), encoded by NC_004567.2_prot_YP_004888348.1_255 or NC_004567.2_prot_YP_004888262.1_169 or NC_004567.2_prot_YP_004889968.1_1856. PROTEIN_ASSOCIATION:(NC_004567.2_prot_YP_004888348.1_255 or NC_004567.2_prot_YP_004888262.1_169 or NC_004567.2_prot_YP_004889968.1_1856)
- Phosphate + Acetyl-CoA <=> CoA + Acetylphosphate in the cytosol_0. acetyl CoA phosphate acetyltransferase (EC 2.3.1.8), encoded by NC_004567.2_prot_YP_004888780.1_684. PROTEIN_ASSOCIATION:NC_004567.2_prot_YP_004888780.1_684
- Taurine + L-Arginine <=> Ornithine + Taurocyamine in the cytosol_0. L arginine taurine amidinotransferase (EC 2.1.4.1), encoded by NC_004567.2_prot_YP_004890261.1_2146 or NC_004567.2_prot_YP_004891089.1_2951 or NC_004567.2_prot_YP_004891017.1_2880. PROTEIN_ASSOCIATION:(NC_004567.2_prot_YP_004890261.1_2146 or NC_004567.2_prot_YP_004891089.1_2951 or NC_004567.2_prot_YP_004891017.1_2880)

Genes: NC_004567.2_prot_YP_004888348.1_255, NC_004567.2_prot_YP_004888262.1_169, NC_004567.2_prot_YP_004889968.1_1856, NC_004567.2_prot_YP_004890261.1_2146, NC_004567.2_prot_YP_004891089.1_2951, NC_004567.2_prot_YP_004891017.1_2880, NC_004567.2_prot_YP_004888780.1_684